One subsystem of KBase model GCF_000287335.1, a genome-scale metabolic model of secondary endosymbiont of Ctenarytaina eucalypti: 3 reactions and 2 genes.
The model file names no subsystems; reactions are grouped by the subsystem or pathway that their identifiers have in BiGG, VMH, KEGG or MetaCyc, so a group may be only a fragment of its pathway.

1. UDP-N-acetylmuramate:L-alanine ligase (ADP-forming), EC 6.3.2.8
   ATP + L-Alanine + UDP-MurNAc -> ADP + Phosphate + H+ + UDP-N-acetylmuramoyl-L-alanine  (cytosol)
   Genes: A359_RS01470
   KEGG R03193

2. UDP-N-acetylmuramoyl-L-alanine:D-glutamate ligase(ADP-forming), EC 6.3.2.9
   ATP + D-Glutamate + UDP-N-acetylmuramoyl-L-alanine -> ADP + Phosphate + H+ + UDP-N-acetylmuramoyl-L-alanyl-D-glutamate  (cytosol)
   Genes: A359_RS01480
   KEGG R02783

3. glutamate racemase, EC 5.1.1.3
   L-Glutamate -> D-Glutamate  (cytosol)
   KEGG R00260

Subsystem: D-Glutamine and D-glutamate metabolism